One subsystem of 1307.4627 (emmamglass/Bacterial_Pathogens_GENRE_Database), a genome-scale metabolic model of Streptococcus suis: 3 reactions and 1 gene.
The model file names no subsystems; reactions are grouped by the subsystem or pathway that their identifiers have in BiGG, VMH, KEGG or MetaCyc, so a group may be only a fragment of its pathway.
Identifiers like dwd:DSCW_40660 are KEGG genes, often of other species, which seem to stand in for this genome's matching genes.

1. rxn07804, EC 1.-.-.-
   Trinitrotoluene + 2 NADPH + 2 H+ ⇌ 4-Hydroxylamino-2,6-dinitrotoluene + H2O + 2 NADP  (cytosol)
   Genes: dwd:DSCW_40660

2. rxn07807, EC 1.-.-.-
   2 NADH + 2 H+ + Trinitrotoluene ⇌ H2O + 2 NAD + 4-Hydroxylamino-2,6-dinitrotoluene  (cytosol)
   Genes: dwd:DSCW_40660

3. rxn07832, EC 1.-.-.-
   2 NADH + 2 H+ + Trinitrotoluene ⇌ 2-Hydroxylamino-4,6-dinitrotoluene + H2O + 2 NAD  (cytosol)
   Genes: dwd:DSCW_40660

Subsystem: Nitrotoluene degradation